One subsystem of SRR9220134.asm1 (Gibbons-Lab/2021_microbiome_course_data), a genome-scale metabolic model of an organism or community that the file does not name: 58 reactions and 53 genes.
The model file names no subsystems; reactions are grouped by the subsystem or pathway that their identifiers have in BiGG, VMH, KEGG or MetaCyc, so a group may be only a fragment of its pathway.

reaction | equation | compartment | EC | gene rule | PMID
Acetylornithine deacetylase | N2-Acetyl-L-ornithine + H2O => Acetate + Ornithine | cytosol | 3.5.1.14, 3.5.1.16 | k141_251_81 or k141_5_62 | -
Ornithine carbamoyltransferase | Carbamoyl phosphate + Ornithine <=> L-Citrulline + H+ + Phosphate | cytosol | 2.1.3.3 | k141_191_15 | -
Argininosuccinate synthase | L-Aspartate + ATP + L-Citrulline => AMP + N(omega)-(L-Arginino)succinate + H+ + Diphosphate | cytosol | 6.3.4.5 | k141_5_65 or k141_69_50 | -
Argininosuccinate lyase | N(omega)-(L-Arginino)succinate <=> L-Arginine + Fumarate | cytosol | 4.3.2.1 | k141_5_65 or k141_69_50 | -
Arginine decarboxylase | L-Arginine + H+ => Agmatine + CO2 | cytosol | 4.1.1.19 | k141_13_32 or k141_31_83 | -
Agmatinase | Agmatine + H2O => Putrescine + Urea | cytosol | 3.5.3.11 | k141_13_34 | -
Putrescine Transaminase | 2-Oxoglutarate + Putrescine => 4-Aminobutanal + L-Glutamate | cytosol | 2.6.1.29, 2.6.1.82 | k141_62_6 or k141_74_5 | -
Aminobutyraldehyde dehydrogenase | 4-Aminobutanal + H2O + NAD+ => 4-Aminobutanoate + 2 H+ + NADH | cytosol | 1.2.1.-, 1.2.1.19, 1.2.1.3 | k141_223_13 or k141_251_51 or k141_2_33 | -
4-aminobutyrate transaminase | 4-Aminobutanoate + 2-Oxoglutarate => L-Glutamate + Succinic semialdehyde | cytosol | 2.6.1.19 | k141_109_56 or k141_251_53 or k141_74_5 | -
N-acetylglutamate synthase | Acetyl-CoA + L-Glutamate => N-Acetyl-L-glutamate + CoA + H+ | cytosol | 2.3.1.1 | k141_102_4 or k141_249_56 | -
Acetylglutamate kinase | N-Acetyl-L-glutamate + ATP => N-Acetyl-L-glutamyl 5-phosphate + ADP | cytosol | 2.7.2.8 | k141_5_64 | -
N-acetyl-g-glutamyl-phosphate reductase | N-Acetyl-L-glutamate 5-semialdehyde + NADP+ + Phosphate <=> N-Acetyl-L-glutamyl 5-phosphate + H+ + NADPH | cytosol | 1.2.1.38 | k141_5_63 | -
Acetylornithine transaminase | N2-Acetyl-L-ornithine + 2-Oxoglutarate <=> N-Acetyl-L-glutamate 5-semialdehyde + L-Glutamate | cytosol | 2.6.1.11 | k141_109_56 or k141_178_22 or k141_251_53 or k141_62_6 or k141_74_5 | -
N-acetylornithine deacetylase | N-Acetyl-L-glutamate 5-semialdehyde + H2O => Acetate + L-Glutamate 5-semialdehyde | cytosol | - | k141_5_62 | -
L-glutamate 5-semialdehyde dehydratase (spontaneous) | L-Glutamate 5-semialdehyde => 1-Pyrroline-5-carboxylate + H2O + H+ | cytosol | - | none (spontaneous) | -
1-pyrroline-5-carboxylate dehydrogenase | 1-Pyrroline-5-carboxylate + 2 H2O + NAD+ => L-Glutamate + H+ + NADH | cytosol | 1.2.1.88, 1.5.1.12 | k141_215_121 | -
Glutamate 5-kinase | ATP + L-Glutamate => ADP + L-Glutamate 5-phosphate | cytosol | 2.7.2.11 | k141_227_18 or k141_227_19 | -
Glutamate-5-semialdehyde dehydrogenase | L-Glutamate 5-phosphate + H+ + NADPH => L-Glutamate 5-semialdehyde + NADP+ + Phosphate | cytosol | 1.2.1.41 | k141_227_18 | -
Ornithine transaminase | 2-Oxoglutarate + Ornithine <=> L-Glutamate 5-semialdehyde + L-Glutamate | cytosol | 2.6.1.13 | k141_109_56 or k141_178_22 or k141_62_6 | -
2-keto-4-methylthiobutyrate transamination | 2-keto-4-methylthiobutyrate + L-Glutamate => 2-Oxoglutarate + L-Methionine | cytosol | 2.6.1.5, 2.6.1.57 | k141_92_19 | -
L erythro 4 Hydroxyglutamate2 oxoglutarate aminotransferase | 2-Oxoglutarate + L erythro 4 Hydroxyglutamate => 4 Hydroxy 2 oxoglutarate + L-Glutamate | cytosol | 2.6.1.23 | k141_110_103 or k141_15_20 or k141_179_27 or k141_224_75 or k141_2_28 or k141_92_19 | -
Succinylornithine transaminase | 2-Oxoglutarate + N2-Succinyl-L-ornithine => L-Glutamate + N2-Succinyl-L-glutamate 5-semialdehyde | cytosol | 2.6.1.81 | k141_109_56 or k141_178_22 | -
Succinylglutamic semialdehyde dehydrogenase | H2O + NAD+ + N2-Succinyl-L-glutamate 5-semialdehyde => 2 H+ + NADH + N2-Succinyl-L-glutamate | cytosol | 1.2.1.71 | k141_109_54 | -
Succinylglutamate desuccinylase | H2O + N2-Succinyl-L-glutamate => L-Glutamate + Succinate | cytosol | 3.5.1.96 | k141_109_52 | -
Glutamate 5 semialdehyde dehydrogenase | L-Glutamate 5-phosphate + H+ + NADH => L-Glutamate 5-semialdehyde + NAD+ + Phosphate | cytosol | 1.2.1.41 | k141_227_18 | -
Pyrroline-5-carboxylate reductase | 1-Pyrroline-5-carboxylate + 2 H+ + NADPH => NADP+ + L-Proline | cytosol | 1.5.1.2 | k141_229_37 | -
Proline dehydrogenase | FAD + L-Proline => 1-Pyrroline-5-carboxylate + FADH2 + H+ | cytosol | 1.5.-.-, 1.5.99.8 | k141_215_121 | -
Pyrroline-5-carboxylate reductase(nadh) | 1-Pyrroline-5-carboxylate + 2 H+ + NADH => NAD+ + L-Proline | cytosol | 1.5.1.2, 1.5.99.8 | k141_229_37 | -
Proline dehydrogenase (q8) | L-Proline + Ubiquinone-8 => 1-Pyrroline-5-carboxylate + H+ + Ubiquinol-8 | cytosol | - | k141_215_121 | -
PROR | L-Proline <=> D-Proline + H+ | cytosol | - | - | -
Succinate-semialdehyde dehydrogenase (NAD) | H2O + NAD+ + Succinic semialdehyde => 2 H+ + NADH + Succinate | cytosol | 1.2.1.16, 1.2.1.24 | k141_10_47 or k141_118_16 or k141_74_4 or k141_83_27 | -
Succinate-semialdehyde dehydrogenase (NADP) | H2O + NADP+ + Succinic semialdehyde => 2 H+ + NADPH + Succinate | cytosol | 1.2.1.16, 1.2.1.79 | k141_10_47 or k141_114_12 or k141_118_16 or k141_74_4 | -
Spermidine synthase | S-Adenosylmethioninamine + Putrescine => 5-Methylthioadenosine + H+ + Spermidine | cytosol | 2.5.1.16 | k141_239_16 | -
Methylthioadenosine nucleosidase | 5-Methylthioadenosine + H2O => 5-Methylthio-D-ribose + Adenine | cytosol | 3.2.2.16, 3.2.2.9 | k141_27_26 | -
5-methylthioribose kinase | 5-Methylthio-D-ribose + ATP => 5-Methylthio-5-deoxy-D-ribose 1-phosphate + ADP + H+ | cytosol | 2.7.1.100 | - | -
5-methylthioribose-1-phosphate isomerase | 5-Methylthio-5-deoxy-D-ribose 1-phosphate <=> 5-Methylthio-5-deoxy-D-ribulose 1-phosphate | cytosol | 5.3.1.23 | - | -
5-Methylthio-5-deoxy-D-ribulose 1-phosphate dehydratase | 5-Methylthio-5-deoxy-D-ribulose 1-phosphate => 2,3-diketo-5-methylthio-1-phosphopentane + H2O | cytosol | 4.2.1.109 | - | -
Glutathionylspermidine synthetase | ATP + Reduced glutathione + Spermidine => ADP + Glutathionylspermidine + H+ + Phosphate | cytosol | 6.3.1.8, 6.3.1.9 | k141_128_3 | -
Glutathionylspermidine amidase | Glutathionylspermidine + H2O => Reduced glutathione + Spermidine | cytosol | 3.5.1.-, 3.5.1.78 | k141_128_3 | -
Arginine racemase | L-Arginine <=> D-Arginine | cytosol | - | k141_92_20 | -
Arginine succinyltransferase | L-Arginine + Succinyl-CoA => CoA + H+ + N2-Succinyl-L-arginine | cytosol | 2.3.1.109 | k141_109_55 | -
Succinylarginine dihydrolase | 2 H2O + 2 H+ + N2-Succinyl-L-arginine => CO2 + 2 Ammonium + N2-Succinyl-L-ornithine | cytosol | 3.5.3.23 | k141_109_53 | -
Ornithine carbamoyltransferase  catabolic | L-Citrulline + H+ + Phosphate => Carbamoyl phosphate + Ornithine | cytosol | - | k141_191_15 | -
Ornithine Decarboxylase | H+ + Ornithine => CO2 + Putrescine | cytosol | 4.1.1.17 | k141_13_5 or k141_241_44 | -
Adenosylmethionine decarboxylase | S-Adenosyl-L-methionine + H+ => S-Adenosylmethioninamine + CO2 | cytosol | 4.1.1.50 | k141_239_17 | -
Aminopeptidase (pro-gly) | H2O + L-Prolinylglycine => Glycine + L-Proline | cytosol | - | k141_15_24 or k141_191_9 or k141_227_24 or k141_257_2 | -
Arginine decarboxylase | L-Arginine + H+ => Agmatine + CO2 | periplasm | 4.1.1.19 | k141_13_32 | -
Carbamoyl-phosphate synthase (glutamine-hydrolysing) | 2 ATP + L-Glutamine + H2O + Bicarbonate => 2 ADP + Carbamoyl phosphate + L-Glutamate + 2 H+ + Phosphate | cytosol | 6.3.5.5 | k141_14_78 or k141_14_79 or k141_216_6 or (k141_14_78 and k141_14_79) | -
Oxoarginine decarboxylase | 2-Oxoarginine + H+ => CO2 + 4-Guanidinobutanal | cytosol | 4.1.1.75 | - | -
4 Guanidinobutanoate | 4-Guanidinobutanal + H2O + NAD+ => 4 Guanidinobutanoate + 2 H+ + NADH | cytosol | 1.2.1.54 | k141_251_51 | -
4-Guanidinobutanoate amidinohydrolase | 4 Guanidinobutanoate + H2O => 4-Aminobutanoate + Urea | cytosol | 3.5.3.7 | k141_13_34 | -
L hydroxyproline reductase  NAD | L 1 Pyrroline 3 hydroxy 5 carboxylate + 2 H+ + NADH => Trans 4 Hydroxy L proline + NAD+ | cytosol | 1.5.1.12, 1.5.1.2 | k141_229_37 | -
L hydroxyproline reductase  NADP | L 1 Pyrroline 3 hydroxy 5 carboxylate + 2 H+ + NADPH <=> Trans 4 Hydroxy L proline + NADP+ | cytosol | 1.5.1.12, 1.5.1.2 | k141_229_37 | -
Trans-4-Hydroxy-L-proline:NAD+ 5-oxidoreductase Arginine and proline metabolism EC:1.5.1.2 | Trans 4 Hydroxy L proline + NAD+ <=> L 1 Pyrroline 3 hydroxy 5 carboxylate + 2 H+ + NADH | cytosol | 1.5.1.12, 1.5.1.2 | k141_215_121 | -
L-1-pyrroline-3-hydroxy-5-carboxylate dehydrogenase | L 1 Pyrroline 3 hydroxy 5 carboxylate + 2 H2O + NAD+ => L erythro 4 Hydroxyglutamate + H+ + NADH | cytosol | 1.2.1.88, 1.5.1.12 | k141_215_121 | -
PY5CCR | L 1 Pyrroline 3 hydroxy 5 carboxylate + NADH + 2 H+ => Trans 4 Hydroxy L proline + NAD+ | cytosol | - | k141_229_37 | -
PY5CCR2 | L 1 Pyrroline 3 hydroxy 5 carboxylate + NADPH + 2 H+ => Trans 4 Hydroxy L proline + NADP+ | cytosol | - | k141_229_37 | -
PY5CDHE | L 1 Pyrroline 3 hydroxy 5 carboxylate + 2 H2O + NADP+ => L erythro 4 Hydroxyglutamate + H+ + NADPH | cytosol | - | k141_215_121 | -

Subsystem: Arginine and proline metabolism